Path2Models BMID000000140270: Valine, leucine and isoleucine biosynthesis
Organism: Erwinia pyrifoliae (strain Ep1/96)
24 reactions and 16 genes.
The model assigns no subsystems; reactions are grouped by the KEGG pathway of their KEGG reaction, so a group may be only a fragment of its pathway. Arrows are two-way because the pipeline did not curate directions.

1. R03898, EC 4.2.1.35
   H2O + citraconate(2-) <-> D-erythro-3-methylmalate(2-)  (intracellular)
   Genes: EpC_07260 or EpC_07270

2. (2R,3S)-3-methylmalate:NAD+ oxidoreductase, EC 1.1.1.85, 1.1.1.n5
   NADH(2-) + CO(2) + 2-oxobutanoate <-> D-erythro-3-methylmalate(2-) + NAD(+)  (intracellular)
   Genes: EpC_07280

3. 3-Isopropylmalate:NAD+ oxidoreductase, EC 1.1.1.85
   H(+) + NADH(2-) + (2S)-2-isopropyl-3-oxosuccinate(2-) <-> NAD(+) + (2R,3S)-3-isopropylmalate(2-)  (intracellular)
   Genes: EpC_07280

4. 3-Isopropylmalate hydro-lyase, EC 4.2.1.33
   (2R,3S)-3-isopropylmalate(2-) <-> 2-isopropylmaleate(2-) + H2O  (intracellular)
   Genes: EpC_07260 or EpC_07270

5. 2-Isopropylmalate hydro-lyase, EC 4.2.1.33
   (2S)-2-isopropylmalate(2-) <-> 2-isopropylmaleate(2-) + H2O  (intracellular)
   Genes: EpC_07260 or EpC_07270

6. L-leucine:NAD+ oxidoreductase (deaminating), EC 1.4.1.9
   H(+) + NADH(2-) + NH4(+) + 4-methyl-2-oxopentanoate <-> L-leucine zwitterion + H2O + NAD(+)  (intracellular)
   Genes: EpC_01720 or EpC_14350

7. L-Leucine:2-oxoglutarate aminotransferase, EC 2.6.1.42, 2.6.1.6, 2.6.1.67
   4-methyl-2-oxopentanoate + L-glutamate <-> L-leucine zwitterion + 2-oxoglutarate  (intracellular)
   Genes: EpC_01720 or EpC_14350

8. L-Valine:2-oxoglutarate aminotransferase, EC 2.6.1.42, 2.6.1.6
   3-methyl-2-oxobutanoate + L-glutamate <-> L-valine zwitterion + 2-oxoglutarate  (intracellular)
   Genes: EpC_01720 or EpC_14350 or EpC_12580 or EpC_36590

9. L-Isoleucine:2-oxoglutarate aminotransferase, EC 2.6.1.42, 2.6.1.67
   2-oxoglutarate + L-isoleucine zwitterion <-> (S)-3-methyl-2-oxovalerate + L-glutamate  (intracellular)
   Genes: EpC_01720 or EpC_14350

10. (R)-2,3-Dihydroxy-3-methylpentanoate hydro-lyase, EC 4.2.1.9
   H2O + (S)-3-methyl-2-oxovalerate <-> (2R,3R)-2,3-dihydroxy-3-methylpentanoate  (intracellular)
   Genes: EpC_01730

11. (R)-2,3-Dihydroxy-3-methylpentanoate:NADP+ oxidoreductase (isomerizing), EC 1.1.1.86
   H(+) + (R)-3-hydroxy-3-methyl-2-oxopentanoate + NADPH <-> (2R,3R)-2,3-dihydroxy-3-methylpentanoate + NADP(+)  (intracellular)
   Genes: EpC_01760

12. (R)-2,3-Dihydroxy-3-methylbutanoate:NADP+ oxidoreductase (isomerizing), EC 1.1.1.86
   H(+) + 3-hydroxy-3-methyl-2-oxobutanoate + NADPH <-> NADP(+) + 2,3-dihydroxy-3-methylbutanoate  (intracellular)
   Genes: EpC_01760

13. 2,3-Dihydroxy-3-methylbutanoate hydro-lyase, EC 4.2.1.9
   2,3-dihydroxy-3-methylbutanoate <-> H2O + 3-methyl-2-oxobutanoate  (intracellular)
   Genes: EpC_01730

14. acetyl-CoA:3-methyl-2-oxobutanoate C-acetyltransferase (thioester-hydrolysing, carboxymethyl-forming), EC 2.3.3.13, 4.1.3.12
   H2O + acetyl-CoA(4-) + 3-methyl-2-oxobutanoate <-> H(+) + CoA + (2S)-2-isopropylmalate(2-)  (intracellular)
   Genes: EpC_07290

15. L-Valine:pyruvate aminotransferase, EC 2.6.1.66
   3-methyl-2-oxobutanoate + L-alanine zwitterion <-> L-valine zwitterion + pyruvate  (intracellular)
   Genes: EpC_12580 or EpC_36590 or EpC_01720 or EpC_14350

16. pyruvate:2-oxobutanoate acetaldehydetransferase (decarboxylating), EC 2.2.1.6, 4.1.3.18
   H(+) + 2-oxobutanoate + pyruvate <-> (S)-2-hydroxy-2-ethyl-3-oxobutanoate + CO(2)  (intracellular)
   Genes: EpC_00120 or EpC_01700 or EpC_01710 or EpC_07300 or EpC_07310

17. (S)-2-Aceto-2-hydroxybutanoate:NADP+ oxidoreductase (isomerizing), EC 1.1.1.86, 5.4.99.3
   (S)-2-hydroxy-2-ethyl-3-oxobutanoate <-> (R)-3-hydroxy-3-methyl-2-oxopentanoate  (intracellular)
   Genes: EpC_01760

18. pyruvate:pyruvate acetaldehydetransferase (decarboxylating), EC 2.2.1.6, 4.1.3.18
   H(+) + 2 pyruvate <-> CO(2) + 2-acetyllactate  (intracellular)
   Genes: EpC_00120 or EpC_01700 or EpC_01710 or EpC_07300 or EpC_07310

19. 2-Acetolactate methylmutase, EC 1.1.1.86, 5.4.99.3
   3-hydroxy-3-methyl-2-oxobutanoate <-> 2-acetyllactate  (intracellular)
   Genes: EpC_01760

20. R01652, EC 1.1.1.85
   H(+) + (2S)-2-isopropyl-3-oxosuccinate(2-) <-> CO(2) + 4-methyl-2-oxopentanoate  (intracellular)
   Genes: EpC_07280

21. L-Valine:NAD+ oxidoreductase(deaminating), EC 1.4.1.23, 1.4.1.9
   H(+) + NADH(2-) + NH4(+) + 3-methyl-2-oxobutanoate <-> L-valine zwitterion + H2O + NAD(+)  (intracellular)
   Genes: EpC_01720 or EpC_12580 or EpC_14350 or EpC_36590

22. L-Isoleucine:NAD+ oxidoreductase(deaminating), EC 1.4.1.9
   H2O + L-isoleucine zwitterion + NAD(+) <-> H(+) + NADH(2-) + NH4(+) + (S)-3-methyl-2-oxovalerate  (intracellular)
   Genes: EpC_01720 or EpC_14350

23. L-threonine ammonia-lyase (2-oxobutanoate-forming), EC 4.3.1.19
   NH4(+) + 2-oxobutanoate <-> L-threonine zwitterion  (intracellular)
   Genes: EpC_01740

24. (R)-2-Methylmalate hydro-lyase, EC 4.2.1.35
   H2O + citraconate(2-) <-> D-citramalate(2-)  (intracellular)
   Genes: EpC_07260 or EpC_07270